Glycerophospholipid metabolism in Escherichia coli 99 1781 (part 1 of 2)
Subsystem of AGORA2 Escherichia coli 99 1781, a genome-scale metabolic model of Escherichia coli 99 1781, version 2.01. It holds 205 reactions and 78 genes.

1. 2-Acyl-1-(1-alkenyl)-sn-glycero-3-phosphate hydrolase (AAGPH)
   2-Acyl-1-(1-Alkenyl)-Sn-Glycero-3-Phosphate + H2O <-> 1-Alkenyl-2-acylglycerol + 2 H+ + phosphate  (cytosol)
   Genes: WP_001302045.1

2. CDPcholine:1-alkenyl-2-acylglycerol cholinephosphotransferase (AAGCPT)
   1-Alkenyl-2-acylglycerol + CDPcholine <-> Choline plasmalogen + CMP + H+  (cytosol)
   Genes: WP_001295633.1

3. Acetyl-CoA:1-alkyl-sn-glycero-3-phosphate 2-O-acetyltransferase (AGPAT)
   1-alkyl-sn-glycerol 3-phosphate(1-) + Acetyl-CoA + H+ <-> 2-Acetyl-1-alkyl-sn-glycero-3-phosphate + CoA  (cytosol)
   Genes: BC65_RS12980 or WP_000989419.1

4. 14-methyl-hexa-decanoyl-ACP[acyl-carrier-protein] transferase (AIHPDCOATA), EC 2.3.1.180
   14-methyl-hexa-decanoyl-ACP + CoA <-> acyl carrier protein + fa12coa,Anteiso-C17:0 CoA Anteisoheptadecanoyl-CoA  (cytosol)
   Genes: BC65_RS17435 or BC65_RS16930 or BC65_RS27435

5. 2-methylbutanoyl-CoA[acyl-carrier-protein] transferase (2MBCOATA), EC 2.3.1.180
   2-methylbutanoyl-CoA(4-) + acyl carrier protein <-> 2-methylbutanoyl-ACP,2-methylbutyryl-ACP + CoA  (cytosol)
   Genes: BC65_RS16930 or BC65_RS27435 or BC65_RS17435

6. 12-methyl-tetra-decanoyl-ACP[acyl-carrier-protein] transferase (AIPDCOATA), EC 2.3.1.180
   12-methyl-tetra-decanoyl-ACP + CoA <-> acyl carrier protein + fa4coa,Anteiso-C15:0 CoA Anteisopentadecanoyl-CoA  (cytosol)
   Genes: BC65_RS17435 or BC65_RS16930 or BC65_RS27435

7. 2-methylpropionyl-CoA[acyl-carrier-protein] transferase (IBCOATA), EC 2.3.1.180
   acyl carrier protein + isobutyryl-CoA(4-) <-> 2-methylpropionyl-ACP,isobutyryl-ACP + CoA  (cytosol)
   Genes: BC65_RS17435 or BC65_RS27435 or BC65_RS16930

8. 14-methyl-pentadecanoyl-ACP[acyl-carrier-protein] transferase (IHDCOATA), EC 2.3.1.180
   14-methyl-pentadecanoyl-ACP + CoA <-> acyl carrier protein + fa6coa,Iso-C16:0 CoA Isohexadecanoyl-CoA  (cytosol)
   Genes: BC65_RS17435 or BC65_RS16930 or BC65_RS27435

9. 15-methyl-hexa-decanoyl-ACP[acyl-carrier-protein] transferase (IHPDCOATA), EC 2.3.1.180
   15-methyl-hexa-decanoyl-ACP + CoA <-> acyl carrier protein + fa11coa, Iso-C17:0 CoA Isoheptadecanoyl-CoA  (cytosol)
   Genes: BC65_RS27435 or BC65_RS16930 or BC65_RS17435

10. 13-methyl-tetra-decanoyl-ACP[acyl-carrier-protein] transferase (IPDCOATA), EC 2.3.1.180
   13-methyl-tetra-decanoyl-ACP + CoA <-> acyl carrier protein + fa3coa,Iso-C15:0 CoA Isopentadecanoyl-CoA  (cytosol)
   Genes: BC65_RS16930 or BC65_RS27435 or BC65_RS17435

11. 12-methyl-tridecanoyl-ACP[acyl-carrier-protein] transferase (ITDCOATA), EC 2.3.1.180
   12-methyl-tridecanoyl-ACP + CoA <-> acyl carrier protein + fa1coa,Iso-C14:0 CoA Isotetradecanoyl-CoA  (cytosol)
   Genes: BC65_RS27435 or BC65_RS16930 or BC65_RS17435

12. 3-methylbutanoyl-CoA[acyl-carrier-protein] transferase (IVCOATA), EC 2.3.1.180
   acyl carrier protein + Isovaleryl-CoA <-> 3-methylbutanoyl-ACP,isovaleryl-ACP + CoA  (cytosol)
   Genes: BC65_RS27435 or BC65_RS16930 or BC65_RS17435

13. hexadecanoyl-ACP[acyl-carrier-protein] transferase (PMTCOATA), EC 2.3.1.180
   CoA + Palmitoyl-ACP (n-C16:0ACP) <-> acyl carrier protein + Palmitoyl-CoA (n-C16:0CoA)  (cytosol)
   Genes: BC65_RS16930 or BC65_RS27435 or BC65_RS17435

14. stearyl-ACP[acyl-carrier-protein] transferase (STCOATA), EC 2.3.1.180
   CoA + Octadecanoyl-ACP (n-C18:0ACP) <-> acyl carrier protein + Stearoyl-CoA (n-C18:0CoA)  (cytosol)
   Genes: BC65_RS17435 or BC65_RS27435 or BC65_RS16930

15. tetradecanoyl-ACP[acyl-carrier-protein] transferase (TDCOATA), EC 2.3.1.180
   CoA + Myristoyl-ACP (n-C14:0ACP) <-> acyl carrier protein + Tetradecanoyl-CoA (n-C14:0CoA)  (cytosol)
   Genes: BC65_RS17435 or BC65_RS27435 or BC65_RS16930

16. myristoyl-1-acylglycerol-3-phosphate O-acyltransferase (ACOAAGPAT140), EC 2.3.1.51
   1-tetradecanoyl-sn-glycerol 3-phosphate + Tetradecanoyl-CoA (n-C14:0CoA) -> CoA + 1,2-ditetradecanoyl-sn-glycerol 3-phosphate  (cytosol)
   Genes: WP_000965712.1 or BC65_RS05960 or WP_001302735.1

17. CDP-diacylglycerol synthetase (n-C14:0) (DASYN140), EC 2.7.7.41
   CTP + H+ + 1,2-ditetradecanoyl-sn-glycerol 3-phosphate -> CDP-1,2-ditetradecanoylglycerol + Diphosphate  (cytosol)
   Genes: BC65_RS14625 or WP_000890958.1 or WP_000922446.1 or BC65_RS22140

18. CDP-Diacylglycerol pyrophostatase (n-C14:0) (CDAPPA140), EC 3.6.1.26
   CDP-1,2-ditetradecanoylglycerol + H2O -> CMP + 2 H+ + 1,2-ditetradecanoyl-sn-glycerol 3-phosphate  (cytosol)
   Genes: WP_000708998.1 or BC65_RS01790

19. Phosphatidylglycerol synthase (n-C14:0) (PGSA140), EC 2.7.8.5
   CDP-1,2-ditetradecanoylglycerol + Glycerol 3-phosphate -> CMP + H+ + Phosphatidylglycerophosphate (ditetradecanoyl, n-C14:0)  (cytosol)
   Genes: BC65_RS14630 or BC65_RS12155 or WP_001160187.1

20. phosphatidylglycerol phosphate phosphatase (n-C14:0) (PGPP140), EC 3.1.3.27
   H2O + Phosphatidylglycerophosphate (ditetradecanoyl, n-C14:0) -> Phosphatidylglycerol (ditetradecanoyl, n-C14:0) + phosphate  (cytosol)
   Genes: (WP_000154043.1 or BC65_RS20835) or (BC65_RS15145 or WP_001256538.1)

21. myristoyl-cardiolipin synthase (CLPNS140), EC 2.7.8.-
   2 Phosphatidylglycerol (ditetradecanoyl, n-C14:0) <-> cardiolipin (tetratetradecanoyl, n-C14:0) + Glycerol  (cytosol)
   Genes: BC65_RS15525 or BC65_RS18945

22. palmitoyl-cardiolipin synthase (CLPNS160), EC 2.7.8.-
   2 Phosphatidylglycerol (dihexadecanoyl, n-C16:0) <-> cardiolipin (tetrahexadecanoyl, n-C16:0) + Glycerol  (cytosol)
   Genes: BC65_RS15525 or BC65_RS18945

23. stearoyl-cardiolipin synthase (CLPNS180), EC 2.7.8.-
   2 Phosphatidylglycerol (dioctadecanoyl, n-C18:0) <-> cardiolipin (tetraoctadecanoyl, n-C18:0) + Glycerol  (cytosol)
   Genes: BC65_RS15525 or BC65_RS18945

24. anteisopentadecanoyl-cardiolipin synthase (CLPNSAI15), EC 2.7.8.-
   2 Phosphatidylglycerol (12-methyl-tetradecanoyl, anteiso-C15) <-> cardiolipin (12-methyl-tetradecanoyl, anteiso-C15) + Glycerol  (cytosol)
   Genes: BC65_RS18945 or BC65_RS15525

25. anteisoheptadecanoyl-cardiolipin synthase (CLPNSAI17), EC 2.7.8.-
   2 Phosphatidylglycerol (14-methyl-hexadecanoyl, anteiso-C17) <-> cardiolipin (14-methyl-hexadecanoyl, anteiso-C17) + Glycerol  (cytosol)
   Genes: BC65_RS15525 or BC65_RS18945

26. isotetradecanoyl-cardiolipin synthase (CLPNSI14), EC 2.7.8.-
   2 Phosphatidylglycerol (12-methyltridecanoyl, iso-C14) <-> cardiolipin (12-methyl-tridecanoyl, iso-C14) + Glycerol  (cytosol)
   Genes: BC65_RS18945 or BC65_RS15525

27. isopentadecanoyl-cardiolipin synthase (CLPNSI15), EC 2.7.8.-
   2 Phosphatidylglycerol (13-methyltetradecanoyl, iso-C15) <-> cardiolipin (13-methyl-tetradecanoyl, iso-C15) + Glycerol  (cytosol)
   Genes: BC65_RS18945 or BC65_RS15525

28. isohexadecanoyl-cardiolipin synthase (CLPNSI16), EC 2.7.8.-
   2 Phosphatidylglycerol (14-methylpentadecanoyl, iso-C16) <-> cardiolipin (14-methyl-pentadecanoyl, iso-C16) + Glycerol  (cytosol)
   Genes: BC65_RS15525 or BC65_RS18945

29. isoheptadecanoyl-cardiolipin synthase (CLPNSI17), EC 2.7.8.-
   2 Phosphatidylglycerol (15-methyl-hexadecanoyl, iso-C17) <-> cardiolipin (15-methyl-hexadecanoyl, iso-C17) + Glycerol  (cytosol)
   Genes: BC65_RS15525 or BC65_RS18945

30. Glycerol dehydrogenase (GLYCDx), EC 1.1.1.6
   Glycerol + NAD+ -> glycerone + H+ + NADH  (cytosol)
   Genes: (BC65_RS01635 or BC65_RS20010 or WP_000374012.1) or (WP_000374012.1 or BC65_RS20010 or BC65_RS01635)

31. Glycerol Kinase (GLYK), EC 2.7.1.30
   ATP + Glycerol -> ADP + Glycerol 3-phosphate + H+  (cytosol)
   Genes: BC65_RS01750 or WP_000136788.1

32. glycerol-3-phosphate acyltransferase (C12:0) (G3PAT120), EC 2.3.1.15
   Dodecanoyl-ACP (n-C12:0ACP) + Glycerol 3-phosphate -> 1-acyl-sn-glycerol 3-phosphate(2-) + acyl carrier protein  (cytosol)
   Genes: (BC65_RS01140 or WP_001272796.1) or (BC65_RS05765 and BC65_RS16940)

33. 1-tetradecanoyl-sn-glycerol 3-phosphate O-acyltransferase (n-C12:0) (AGPAT120), EC 2.3.1.51
   1-acyl-sn-glycerol 3-phosphate(2-) + Dodecanoyl-ACP (n-C12:0ACP) -> acyl carrier protein + 1,2-didodecanoyl-sn-glycerol 3-phosphate  (cytosol)
   Genes: BC65_RS05960 or WP_000965712.1 or WP_001302735.1

34. CDP-diacylglycerol synthetase (n-C12:0) (DASYN120), EC 2.7.7.41
   CTP + H+ + 1,2-didodecanoyl-sn-glycerol 3-phosphate -> CDP-1,2-didodecanoylglycerol + Diphosphate  (cytosol)
   Genes: WP_000922446.1 or BC65_RS22140 or BC65_RS14625 or WP_000890958.1

35. CDP-Diacylglycerol pyrophostatase (n-C12:0) (CDAPPA120), EC 3.6.1.26
   CDP-1,2-didodecanoylglycerol + H2O -> CMP + 2 H+ + 1,2-didodecanoyl-sn-glycerol 3-phosphate  (cytosol)
   Genes: WP_000708998.1 or BC65_RS01790

36. Phosphatidylglycerol synthase (n-C12:0) (PGSA120), EC 2.7.8.5
   CDP-1,2-didodecanoylglycerol + Glycerol 3-phosphate -> CMP + H+ + Phosphatidylglycerophosphate (didodecanoyl, n-C12:0)  (cytosol)
   Genes: BC65_RS14630 or BC65_RS12155 or WP_001160187.1

37. phosphatidylglycerol phosphate phosphatase (n-C14:0) (PGPP120), EC 3.1.3.27
   H2O + Phosphatidylglycerophosphate (didodecanoyl, n-C12:0) -> Phosphatidylglycerol (didodecanoyl, n-C12:0) + phosphate  (cytosol)
   Genes: (WP_000154043.1 or BC65_RS20835) or (WP_001256538.1 or BC65_RS15145)

38. Phosphatidylserine syntase (n-C12:0) (PSSA120), EC 2.7.8.8
   CDP-1,2-didodecanoylglycerol + L-serine -> CMP + H+ + phosphatidylserine (didodecanoyl, n-C12:0)  (cytosol)
   Genes: BC65_RS08175

39. Phosphatidylserine decarboxylase (n-C12:0) (PSD120), EC 4.1.1.65
   H+ + phosphatidylserine (didodecanoyl, n-C12:0) -> CO2 + phosphatidylethanolamine (didodecanoyl, n-C12:0)  (cytosol)
   Genes: BC65_RS00535

40. Lysophospholipase L1 (2-acylglycerophosphotidate, n-C12:0) (LPLIPAL1A120), EC 3.1.1.5
   1-acyl-sn-glycerol 3-phosphate(2-) + H2O -> laurate + Glycerol 3-phosphate + H+  (cytosol)
   Genes: WP_000487652.1 or BC65_RS02230

41. glycerol-3-phosphate acyltransferase (C14:0) (G3PAT140), EC 2.3.1.15
   Glycerol 3-phosphate + Myristoyl-ACP (n-C14:0ACP) -> 1-tetradecanoyl-sn-glycerol 3-phosphate + acyl carrier protein  (cytosol)
   Genes: (BC65_RS01140 or WP_001272796.1) or (BC65_RS05765 and BC65_RS16940)

42. 1-tetradecanoyl-sn-glycerol 3-phosphate O-acyltransferase (n-C14:0) (AGPAT140), EC 2.3.1.51
   1-tetradecanoyl-sn-glycerol 3-phosphate + Myristoyl-ACP (n-C14:0ACP) -> acyl carrier protein + 1,2-ditetradecanoyl-sn-glycerol 3-phosphate  (cytosol)
   Genes: BC65_RS05960 or WP_000965712.1 or WP_001302735.1

43. Lysophospholipase L1 (2-acylglycerophosphotidate, n-C14:0) (LPLIPAL1A140), EC 3.1.1.5
   1-tetradecanoyl-sn-glycerol 3-phosphate + H2O -> Glycerol 3-phosphate + H+ + tetradecanoate (n-C14:0)  (cytosol)
   Genes: WP_000487652.1 or BC65_RS02230

44. glycerol-3-phosphate acyltransferase (C14:1) (G3PAT141), EC 2.3.1.15
   Glycerol 3-phosphate + cis-tetradec-7-enoyl-[acyl-carrier protein] (n-C14:1) -> 1-tetradec-7-enoyl-sn-glycerol 3-phosphate + acyl carrier protein  (cytosol)
   Genes: (BC65_RS01140 or WP_001272796.1) or (BC65_RS16940 and BC65_RS05765)

45. 1-tetradec-7-enoyl-sn-glycerol 3-phosphate O-acyltransferase (n-C14:1) (AGPAT141), EC 2.3.1.51
   1-tetradec-7-enoyl-sn-glycerol 3-phosphate + cis-tetradec-7-enoyl-[acyl-carrier protein] (n-C14:1) -> acyl carrier protein + 1,2-ditetradec-7-enoyl-sn-glycerol 3-phosphate  (cytosol)
   Genes: WP_000965712.1 or BC65_RS05960 or WP_001302735.1

46. CDP-diacylglycerol synthetase (n-C14:1) (DASYN141), EC 2.7.7.41
   CTP + H+ + 1,2-ditetradec-7-enoyl-sn-glycerol 3-phosphate -> CDP-1,2-ditetradec-7-enoylglycerol + Diphosphate  (cytosol)
   Genes: WP_000890958.1 or BC65_RS14625 or BC65_RS22140 or WP_000922446.1

47. CDP-Diacylglycerol pyrophostatase (n-C14:1) (CDAPPA141), EC 3.6.1.26
   CDP-1,2-ditetradec-7-enoylglycerol + H2O -> CMP + 2 H+ + 1,2-ditetradec-7-enoyl-sn-glycerol 3-phosphate  (cytosol)
   Genes: BC65_RS01790 or WP_000708998.1

48. Phosphatidylglycerol synthase (n-C14:1) (PGSA141), EC 2.7.8.5
   CDP-1,2-ditetradec-7-enoylglycerol + Glycerol 3-phosphate -> CMP + H+ + Phosphatidylglycerophosphate (ditetradec-7-enoyl, n-C14:1)  (cytosol)
   Genes: WP_001160187.1 or BC65_RS14630 or BC65_RS12155

49. phosphatidylglycerol phosphate phosphatase (n-C14:1) (PGPP141), EC 3.1.3.27
   H2O + Phosphatidylglycerophosphate (ditetradec-7-enoyl, n-C14:1) -> Phosphatidylglycerol (ditetradec-7-enoyl, n-C14:1) + phosphate  (cytosol)
   Genes: (WP_000154043.1 or BC65_RS20835) or (WP_001256538.1 or BC65_RS15145)

50. Phosphatidylserine syntase (n-C14:1) (PSSA141), EC 2.7.8.8
   CDP-1,2-ditetradec-7-enoylglycerol + L-serine -> CMP + H+ + phosphatidylserine (ditetradec-7-enoyl, n-C14:1)  (cytosol)
   Genes: BC65_RS08175

51. Phosphatidylserine decarboxylase (n-C14:1) (PSD141), EC 4.1.1.65
   H+ + phosphatidylserine (ditetradec-7-enoyl, n-C14:1) -> CO2 + phosphatidylethanolamine (ditetradec-7-enoyl, n-C14:1)  (cytosol)
   Genes: BC65_RS00535

52. Lysophospholipase L1 (2-acylglycerophosphotidate, n-C14:1) (LPLIPAL1A141), EC 3.1.1.5
   1-tetradec-7-enoyl-sn-glycerol 3-phosphate + H2O -> Glycerol 3-phosphate + H+ + tetradecenoate (n-C14:1)  (cytosol)
   Genes: WP_000487652.1 or BC65_RS02230

53. glycerol-3-phosphate acyltransferase (C16:0) (G3PAT160), EC 2.3.1.15
   Glycerol 3-phosphate + Palmitoyl-ACP (n-C16:0ACP) -> 1-hexadecanoyl-sn-glycerol 3-phosphate + acyl carrier protein  (cytosol)
   Genes: (BC65_RS01140 or WP_001272796.1) or (BC65_RS05765 and BC65_RS16940)

54. palmitoyl-1-acylglycerol-3-phosphate O-acyltransferase (ACOAAGPAT160), EC 2.3.1.51
   1-hexadecanoyl-sn-glycerol 3-phosphate + Palmitoyl-CoA (n-C16:0CoA) -> CoA + 1,2-dihexadecanoyl-sn-glycerol 3-phosphate  (cytosol)
   Genes: WP_001302735.1 or BC65_RS05960 or WP_000965712.1

55. CDP-diacylglycerol synthetase (n-C16:0) (DASYN160), EC 2.7.7.41
   CTP + H+ + 1,2-dihexadecanoyl-sn-glycerol 3-phosphate -> CDP-1,2-dihexadecanoylglycerol + Diphosphate  (cytosol)
   Genes: WP_000890958.1 or BC65_RS14625 or WP_000922446.1 or BC65_RS22140

56. CDP-Diacylglycerol pyrophostatase (n-C16:0) (CDAPPA160), EC 3.6.1.26
   CDP-1,2-dihexadecanoylglycerol + H2O -> CMP + 2 H+ + 1,2-dihexadecanoyl-sn-glycerol 3-phosphate  (cytosol)
   Genes: BC65_RS01790 or WP_000708998.1

57. Phosphatidylglycerol synthase (n-C16:0) (PGSA160), EC 2.7.8.5
   CDP-1,2-dihexadecanoylglycerol + Glycerol 3-phosphate -> CMP + H+ + Phosphatidylglycerophosphate (dihexadecanoyl, n-C16:0)  (cytosol)
   Genes: BC65_RS14630 or BC65_RS12155 or WP_001160187.1

58. phosphatidylglycerol phosphate phosphatase (n-C16:0) (PGPP160), EC 3.1.3.27
   H2O + Phosphatidylglycerophosphate (dihexadecanoyl, n-C16:0) -> Phosphatidylglycerol (dihexadecanoyl, n-C16:0) + phosphate  (cytosol)
   Genes: (WP_000154043.1 or BC65_RS20835) or (BC65_RS15145 or WP_001256538.1)

59. Phosphatidylserine syntase (n-C16:0) (PSSA160), EC 2.7.8.8
   CDP-1,2-dihexadecanoylglycerol + L-serine -> CMP + H+ + phosphatidylserine (dihexadecanoyl, n-C16:0)  (cytosol)
   Genes: BC65_RS08175

60. Phosphatidylserine decarboxylase (n-C16:0) (PSD160), EC 4.1.1.65
   H+ + phosphatidylserine (dihexadecanoyl, n-C16:0) -> CO2 + phosphatidylethanolamine (dihexadecanoyl, n-C16:0)  (cytosol)
   Genes: BC65_RS00535

61. 1-hexadecanoyl-sn-glycerol 3-phosphate O-acyltransferase (n-C16:0) (AGPAT160), EC 2.3.1.51
   1-hexadecanoyl-sn-glycerol 3-phosphate + Palmitoyl-ACP (n-C16:0ACP) -> acyl carrier protein + 1,2-dihexadecanoyl-sn-glycerol 3-phosphate  (cytosol)
   Genes: BC65_RS05960 or WP_000965712.1 or WP_001302735.1

62. Lysophospholipase L1 (2-acylglycerophosphotidate, n-C16:0) (LPLIPAL1A160), EC 3.1.1.5
   1-hexadecanoyl-sn-glycerol 3-phosphate + H2O -> Glycerol 3-phosphate + H+ + Hexadecanoate (n-C16:0)  (cytosol)
   Genes: WP_000487652.1 or BC65_RS02230

63. glycerol-3-phosphate acyltransferase (C16:1) (G3PAT161), EC 2.3.1.15
   Glycerol 3-phosphate + cis-hexadec-9-enoyl-[acyl-carrier protein] (n-C16:1) -> 1-hexadec-9-enoyl-sn-glycerol 3-phosphate + acyl carrier protein  (cytosol)
   Genes: (WP_001272796.1 or BC65_RS01140) or (BC65_RS16940 and BC65_RS05765)

64. 1-hexadec-7-enoyl-sn-glycerol 3-phosphate O-acyltransferase (n-C16:1) (AGPAT161), EC 2.3.1.51
   1-hexadec-9-enoyl-sn-glycerol 3-phosphate + cis-hexadec-9-enoyl-[acyl-carrier protein] (n-C16:1) -> acyl carrier protein + 1,2-dihexadec-9-enoyl-sn-glycerol 3-phosphate  (cytosol)
   Genes: WP_001302735.1 or BC65_RS05960 or WP_000965712.1

65. CDP-diacylglycerol synthetase (n-C16:1) (DASYN161), EC 2.7.7.41
   CTP + H+ + 1,2-dihexadec-9-enoyl-sn-glycerol 3-phosphate -> CDP-1,2-dihexadec-9-enoylglycerol + Diphosphate  (cytosol)
   Genes: WP_000890958.1 or BC65_RS14625 or WP_000922446.1 or BC65_RS22140

66. CDP-Diacylglycerol pyrophostatase (n-C16:1) (CDAPPA161), EC 3.6.1.26
   CDP-1,2-dihexadec-9-enoylglycerol + H2O -> CMP + 2 H+ + 1,2-dihexadec-9-enoyl-sn-glycerol 3-phosphate  (cytosol)
   Genes: BC65_RS01790 or WP_000708998.1

67. Phosphatidylglycerol synthase (n-C16:1) (PGSA161), EC 2.7.8.5
   CDP-1,2-dihexadec-9-enoylglycerol + Glycerol 3-phosphate -> CMP + H+ + Phosphatidylglycerophosphate (dihexadec-9-enoyl, n-C16:1)  (cytosol)
   Genes: BC65_RS12155 or BC65_RS14630 or WP_001160187.1

68. phosphatidylglycerol phosphate phosphatase (n-C16:1) (PGPP161), EC 3.1.3.27
   H2O + Phosphatidylglycerophosphate (dihexadec-9-enoyl, n-C16:1) -> Phosphatidylglycerol (dihexadec-9-enoyl, n-C16:1) + phosphate  (cytosol)
   Genes: (BC65_RS20835 or WP_000154043.1) or (BC65_RS15145 or WP_001256538.1)

69. Phosphatidylserine syntase (n-C16:1) (PSSA161), EC 2.7.8.8
   CDP-1,2-dihexadec-9-enoylglycerol + L-serine -> CMP + H+ + phosphatidylserine (dihexadec-9-enoyl, n-C16:1)  (cytosol)
   Genes: BC65_RS08175

70. Phosphatidylserine decarboxylase (n-C16:1) (PSD161), EC 4.1.1.65
   H+ + phosphatidylserine (dihexadec-9-enoyl, n-C16:1) -> CO2 + phosphatidylethanolamine (dihexadec-9enoyl, n-C16:1)  (cytosol)
   Genes: BC65_RS00535

71. Lysophospholipase L1 (2-acylglycerophosphotidate, n-C16:1) (LPLIPAL1A161), EC 3.1.1.5
   1-hexadec-9-enoyl-sn-glycerol 3-phosphate + H2O -> Glycerol 3-phosphate + H+ + Hexadecenoate (n-C16:1)  (cytosol)
   Genes: WP_000487652.1 or BC65_RS02230

72. glycerol-3-phosphate acyltransferase (C18:0) (G3PAT180), EC 2.3.1.15
   Glycerol 3-phosphate + Octadecanoyl-ACP (n-C18:0ACP) -> 1-octadecanoyl-sn-glycerol 3-phosphate + acyl carrier protein  (cytosol)
   Genes: (WP_001272796.1 or BC65_RS01140) or (BC65_RS05765 and BC65_RS16940)

73. stearoyl-1-acylglycerol-3-phosphate O-acyltransferase (ACOAAGPAT180), EC 2.3.1.51
   1-octadecanoyl-sn-glycerol 3-phosphate + Stearoyl-CoA (n-C18:0CoA) -> CoA + 1,2-dioctadecanoyl-sn-glycerol 3-phosphate  (cytosol)
   Genes: BC65_RS05960 or WP_000965712.1 or WP_001302735.1

74. CDP-diacylglycerol synthetase (n-C18:0) (DASYN180), EC 2.7.7.41
   CTP + H+ + 1,2-dioctadecanoyl-sn-glycerol 3-phosphate -> CDP-1,2-dioctadecanoylglycerol + Diphosphate  (cytosol)
   Genes: BC65_RS22140 or WP_000922446.1 or WP_000890958.1 or BC65_RS14625

75. CDP-Diacylglycerol pyrophostatase (n-C18:0) (CDAPPA180), EC 3.6.1.26
   CDP-1,2-dioctadecanoylglycerol + H2O -> CMP + 2 H+ + 1,2-dioctadecanoyl-sn-glycerol 3-phosphate  (cytosol)
   Genes: WP_000708998.1 or BC65_RS01790

76. Phosphatidylglycerol synthase (n-C18:0) (PGSA180), EC 2.7.8.5
   CDP-1,2-dioctadecanoylglycerol + Glycerol 3-phosphate -> CMP + H+ + Phosphatidylglycerophosphate (dioctadecanoyl, n-C18:0)  (cytosol)
   Genes: BC65_RS12155 or BC65_RS14630 or WP_001160187.1

77. phosphatidylglycerol phosphate phosphatase (n-C18:0) (PGPP180), EC 3.1.3.27
   H2O + Phosphatidylglycerophosphate (dioctadecanoyl, n-C18:0) -> Phosphatidylglycerol (dioctadecanoyl, n-C18:0) + phosphate  (cytosol)
   Genes: (WP_000154043.1 or BC65_RS20835) or (BC65_RS15145 or WP_001256538.1)

78. Phosphatidylserine syntase (n-C18:0) (PSSA180), EC 2.7.8.8
   CDP-1,2-dioctadecanoylglycerol + L-serine -> CMP + H+ + phosphatidylserine (dioctadecanoyl, n-C18:0)  (cytosol)
   Genes: BC65_RS08175

79. Phosphatidylserine decarboxylase (n-C18:0) (PSD180), EC 4.1.1.65
   H+ + phosphatidylserine (dioctadecanoyl, n-C18:0) -> CO2 + phosphatidylethanolamine (dioctadecanoyl, n-C18:0)  (cytosol)
   Genes: BC65_RS00535

80. 1-octadecanoyl-sn-glycerol 3-phosphate O-acyltransferase (n-C18:0) (AGPAT180), EC 2.3.1.51
   1-octadecanoyl-sn-glycerol 3-phosphate + Octadecanoyl-ACP (n-C18:0ACP) -> acyl carrier protein + 1,2-dioctadecanoyl-sn-glycerol 3-phosphate  (cytosol)
   Genes: WP_000965712.1 or BC65_RS05960 or WP_001302735.1

81. Lysophospholipase L1 (2-acylglycerophosphotidate, n-C18:0) (LPLIPAL1A180), EC 3.1.1.5
   1-octadecanoyl-sn-glycerol 3-phosphate + H2O -> Glycerol 3-phosphate + H+ + octadecanoate (n-C18:0)  (cytosol)
   Genes: WP_000487652.1 or BC65_RS02230

82. glycerol-3-phosphate acyltransferase (C18:1) (G3PAT181), EC 2.3.1.15
   Glycerol 3-phosphate + cis-octadec-11-enoyl-[acyl-carrier protein] (n-C18:1) -> 1-octadec-11-enoyl-sn-glycerol 3-phosphate + acyl carrier protein  (cytosol)
   Genes: (WP_001272796.1 or BC65_RS01140) or (BC65_RS16940 and BC65_RS05765)

83. 1-octadec-7-enoyl-sn-glycerol 3-phosphate O-acyltransferase (n-C18:1) (AGPAT181), EC 2.3.1.51
   1-octadec-11-enoyl-sn-glycerol 3-phosphate + cis-octadec-11-enoyl-[acyl-carrier protein] (n-C18:1) -> acyl carrier protein + 1,2-dioctadec-11-enoyl-sn-glycerol 3-phosphate  (cytosol)
   Genes: WP_001302735.1 or BC65_RS05960 or WP_000965712.1

84. CDP-diacylglycerol synthetase (n-C18:1) (DASYN181), EC 2.7.7.41
   CTP + H+ + 1,2-dioctadec-11-enoyl-sn-glycerol 3-phosphate -> CDP-1,2-dioctadec-11-enoylglycerol + Diphosphate  (cytosol)
   Genes: BC65_RS14625 or WP_000890958.1 or WP_000922446.1 or BC65_RS22140

85. CDP-Diacylglycerol pyrophostatase (n-C18:1) (CDAPPA181), EC 3.6.1.26
   CDP-1,2-dioctadec-11-enoylglycerol + H2O -> CMP + 2 H+ + 1,2-dioctadec-11-enoyl-sn-glycerol 3-phosphate  (cytosol)
   Genes: WP_000708998.1 or BC65_RS01790

86. Phosphatidylglycerol synthase (n-C18:1) (PGSA181), EC 2.7.8.5
   CDP-1,2-dioctadec-11-enoylglycerol + Glycerol 3-phosphate -> CMP + H+ + Phosphatidylglycerophosphate (dioctadec-11-enoyl, n-C18:1)  (cytosol)
   Genes: BC65_RS12155 or BC65_RS14630 or WP_001160187.1

87. phosphatidylglycerol phosphate phosphatase (n-C18:1) (PGPP181), EC 3.1.3.27
   H2O + Phosphatidylglycerophosphate (dioctadec-11-enoyl, n-C18:1) -> Phosphatidylglycerol (dioctadec-11-enoyl, n-C18:1) + phosphate  (cytosol)
   Genes: (WP_000154043.1 or BC65_RS20835) or (BC65_RS15145 or WP_001256538.1)

88. Phosphatidylserine syntase (n-C18:1) (PSSA181), EC 2.7.8.8
   CDP-1,2-dioctadec-11-enoylglycerol + L-serine -> CMP + H+ + phosphatidylserine (dioctadec-11-enoyl, n-C18:1)  (cytosol)
   Genes: BC65_RS08175

89. Phosphatidylserine decarboxylase (n-C18:1) (PSD181), EC 4.1.1.65
   H+ + phosphatidylserine (dioctadec-11-enoyl, n-C18:1) -> CO2 + phosphatidylethanolamine (dioctadec-11-enoyl, n-C18:1)  (cytosol)
   Genes: BC65_RS00535

90. Lysophospholipase L1 (2-acylglycerophosphotidate, n-C18:1) (LPLIPAL1A181), EC 3.1.1.5
   1-octadec-11-enoyl-sn-glycerol 3-phosphate + H2O -> Glycerol 3-phosphate + H+ + octadecenoate (n-C18:1)  (cytosol)
   Genes: BC65_RS02230 or WP_000487652.1

91. anteisopentadecanoyl-glycerol-3-phosphate O-acyltransferase (G3PATAI15), EC 2.3.1.15
   fa4coa,Anteiso-C15:0 CoA Anteisopentadecanoyl-CoA + Glycerol 3-phosphate + H+ -> 1-anteisopentadecanoyl-sn-glycerol 3-phosphate (12-methyl-tetradecanoyl, anteiso-C15) + CoA  (cytosol)
   Genes: (BC65_RS01140 or WP_001272796.1) or (BC65_RS16940 and BC65_RS05765)

92. anteisopentadecanoyl-1-acylglycerol-3-phosphate O-acyltransferase (ACOAAGPATAI15), EC 2.3.1.51
   1-anteisopentadecanoyl-sn-glycerol 3-phosphate (12-methyl-tetradecanoyl, anteiso-C15) + fa4coa,Anteiso-C15:0 CoA Anteisopentadecanoyl-CoA -> CoA + H+ + 1,2-dianteisopentadecanoyl-sn-glycerol 3-phosphate (12-methyl-tetradecanoyl, anteiso-C15)  (cytosol)
   Genes: WP_001302735.1 or BC65_RS05960 or WP_000965712.1

93. anteisopentadecanoyl-phosphatidate cytidylyltransferase (DASYNAI15), EC 2.7.7.41
   CTP + H+ + 1,2-dianteisopentadecanoyl-sn-glycerol 3-phosphate (12-methyl-tetradecanoyl, anteiso-C15) -> CDP-1,2-dianteisopentadecanoylglycerol (12-methyl-tetradecanoyl, anteiso-C15) + Diphosphate  (cytosol)
   Genes: WP_000890958.1 or BC65_RS14625 or WP_000922446.1 or BC65_RS22140

94. anteisopentadecanoyl-CDPdiacylglycerolsn-glycerol-3-phosphate 3-phosphatidyltransferase (PGSAAI15), EC 2.7.8.5
   CDP-1,2-dianteisopentadecanoylglycerol (12-methyl-tetradecanoyl, anteiso-C15) + Glycerol 3-phosphate -> CMP + H+ + Phosphatidylglycerophosphate (12-methyl-tetradecanoyl, anteiso-C15)  (cytosol)
   Genes: WP_001160187.1 or BC65_RS14630 or BC65_RS12155

95. anteisopentadecanoyl-Phosphatidylglycerophosphate phosphohydrolase (PGPPAI15), EC 3.1.3.27
   H2O + Phosphatidylglycerophosphate (12-methyl-tetradecanoyl, anteiso-C15) -> Phosphatidylglycerol (12-methyl-tetradecanoyl, anteiso-C15) + phosphate  (cytosol)
   Genes: (BC65_RS20835 or WP_000154043.1) or (WP_001256538.1 or BC65_RS15145)

96. anteisopentadecanoyl-CDPdiacylglycerol-serine O-phosphatidyltransferase (PSSAAI15), EC 2.7.8.8
   CDP-1,2-dianteisopentadecanoylglycerol (12-methyl-tetradecanoyl, anteiso-C15) + L-serine -> CMP + H+ + Phosphatidylserine (12-methyl-tetradecanoyl, anteiso-C15)  (cytosol)
   Genes: BC65_RS08175

97. anteisopentadecanoyl-phosphatidylserine decarboxylase (PSDAI15), EC 4.1.1.65
   H+ + Phosphatidylserine (12-methyl-tetradecanoyl, anteiso-C15) -> CO2 + Phosphatidylethanolamine (12-methyl-tetradecanoyl, anteiso-C15)  (cytosol)
   Genes: BC65_RS00535

98. anteisoheptadecanoyl-glycerol-3-phosphate O-acyltransferase (G3PATAI17), EC 2.3.1.15
   fa12coa,Anteiso-C17:0 CoA Anteisoheptadecanoyl-CoA + Glycerol 3-phosphate -> 1-anteisoheptadecanoyl-sn-glycerol 3-phosphate (14-methyl-hexadecanoyl, anteiso-C17) + CoA  (cytosol)
   Genes: (WP_001272796.1 or BC65_RS01140) or (BC65_RS05765 and BC65_RS16940)

99. anteisoheptadecanoyl-1-acylglycerol-3-phosphate O-acyltransferase (ACOAAGPATAI17), EC 2.3.1.51
   1-anteisoheptadecanoyl-sn-glycerol 3-phosphate (14-methyl-hexadecanoyl, anteiso-C17) + fa12coa,Anteiso-C17:0 CoA Anteisoheptadecanoyl-CoA -> CoA + 1,2-dianteisoheptadecanoyl-sn-glycerol 3-phosphate (14-methyl-hexadecanoyl, anteiso-C17)  (cytosol)
   Genes: WP_001302735.1 or WP_000965712.1 or BC65_RS05960

100. anteisoheptadecanoyl-phosphatidate cytidylyltransferase (DASYNAI17), EC 2.7.7.41
   CTP + H+ + 1,2-dianteisoheptadecanoyl-sn-glycerol 3-phosphate (14-methyl-hexadecanoyl, anteiso-C17) -> CDP-1,2-dianteisoheptadecanoylglycerol (14-methyl-hexadecanoyl, anteiso-C17) + Diphosphate  (cytosol)
   Genes: BC65_RS22140 or WP_000922446.1 or BC65_RS14625 or WP_000890958.1

101. anteisoheptadecanoyl-CDPdiacylglycerolsn-glycerol-3-phosphate 3-phosphatidyltransferase (PGSAAI17), EC 2.7.8.5
   CDP-1,2-dianteisoheptadecanoylglycerol (14-methyl-hexadecanoyl, anteiso-C17) + Glycerol 3-phosphate -> CMP + H+ + Phosphatidylglycerophosphate (14-methyl-hexadecanoyl, anteiso-C17)  (cytosol)
   Genes: WP_001160187.1 or BC65_RS12155 or BC65_RS14630

102. anteisoheptadecanoyl-Phosphatidylglycerophosphate phosphohydrolase (PGPPAI17), EC 3.1.3.27
   H2O + Phosphatidylglycerophosphate (14-methyl-hexadecanoyl, anteiso-C17) -> Phosphatidylglycerol (14-methyl-hexadecanoyl, anteiso-C17) + phosphate  (cytosol)
   Genes: (WP_000154043.1 or BC65_RS20835) or (BC65_RS15145 or WP_001256538.1)

103. anteisoheptadecanoyl-CDPdiacylglycerol-serine O-phosphatidyltransferase (PSSAAI17), EC 2.7.8.8
   CDP-1,2-dianteisoheptadecanoylglycerol (14-methyl-hexadecanoyl, anteiso-C17) + L-serine -> CMP + H+ + Phosphatidylserine (14-methyl-hexadecanoyl, anteiso-C17)  (cytosol)
   Genes: BC65_RS08175